Carbohydrates and related molecules in an organism or community that the file does not name
Subsystem of SRR9222448.asm1 (Gibbons-Lab/2021_microbiome_course_data), a genome-scale metabolic model of an organism or community that the file does not name. It holds 8 reactions and 6 genes.
The model file names no subsystems; reactions are grouped by the subsystem or pathway that their identifiers have in BiGG, VMH, KEGG or MetaCyc, so a group may be only a fragment of its pathway.

reaction | equation | compartment | EC | gene rule | PMID
Arabinose reductase | L-Arabinose + H+ + Nicotinamide adenine dinucleotide phosphate - reduced ⇌ L Arabinitol + Nicotinamide adenine dinucleotide phosphate | cytosol | 1.1.1.2, 1.1.1.21 | k141_111_18 | -
Beta glucosidase  cellobiose | Cellobiose + H2O → 2 D-Glucose | extracellular space | 3.2.1.21, 3.2.1.74 | k141_191_1 or k141_51_14 | -
Beta glucosidase  methyl alpha D glucoside | H2O + Alpha Methyl D glucoside → D-Glucose + Methanol | extracellular space | 3.2.1.21 | k141_191_1 | -
Beta glucosidase | H2O + Beta Methylglucoside → D-Glucose + Methanol | extracellular space | 3.2.1.21 | k141_191_1 | -
FORAMD | Formamide + H2O → Formate + Ammonium | cytosol | 3.5.1.49 | k141_141_49 | -
Maltodextrin glucosidase  dextrin | Dextrin + 2 H2O → 2 D-Glucose | cytosol | - | k141_141_6 | -
B phosphoglucomutase | Beta D glucose 6 phosphate ⇌ Beta D Glucose 1 phosphate | cytosol | 5.4.2.6 | k141_41_4 | -
Salicin 6 phosphate glucohydrolase | H2O + Salicin 6-phosphate → 2 Hydroxymethyl phenol + D-Glucose 6-phosphate | cytosol | 3.2.1.86 | k141_51_14 | -

Genes: k141_111_18, k141_191_1, k141_51_14, k141_141_49, k141_141_6, k141_41_4